Pathway: Pyruvate metabolism - Listeria ivanovii subsp. londoniensis WSLC 30151
KEGG pathway lio00620
Organism: Listeria ivanovii subsp. londoniensis WSLC 30151 (Prokaryotes > Bacteria > Bacilli > Listeria)
The steps and any description are KEGG's general ones. This genome's genes are matched to them by orthology.
Class: Metabolism > Carbohydrate metabolism

[Pyruvate oxidation, pyruvate => acetyl-CoA (module M00307, complete in this genome)]
(1) Pyruvate + Thiamin diphosphate => 2-(alpha-Hydroxyethyl)thiamine diphosphate. Pyruvate + Thiamin diphosphate <=> 2-(alpha-Hydroxyethyl)thiamine diphosphate + CO2 (R00014, EC 1.2.4.1). Catalysed by pyruvate dehydrogenase E1 component subunit alpha: JL53_06005; pyruvate dehydrogenase E1 component subunit beta: JL53_06010.
(2) 2-(alpha-Hydroxyethyl)thiamine diphosphate + Enzyme N6-(lipoyl)lysine <=> [Dihydrolipoyllysine-residue acetyltransferase] S-acetyldihydrolipoyllysine + Thiamin diphosphate (R03270, EC 1.2.4.1). Catalysed by pyruvate dehydrogenase E1 component subunit alpha: JL53_06005; pyruvate dehydrogenase E1 component subunit beta: JL53_06010.
(3) [Dihydrolipoyllysine-residue acetyltransferase] S-acetyldihydrolipoyllysine <=> Acetyl-CoA + Enzyme N6-(dihydrolipoyl)lysine. Acetyl-CoA + Enzyme N6-(dihydrolipoyl)lysine <=> CoA + [Dihydrolipoyllysine-residue acetyltransferase] S-acetyldihydrolipoyllysine (R02569, EC 2.3.1.12). Catalysed by pyruvate dehydrogenase E2 component (dihydrolipoyllysine-residue acetyltransferase): JL53_06015.
* Alternative to steps 1-3: Pyruvate => Acetyl-CoA. Pyruvate + CoA + NAD+ <=> Acetyl-CoA + CO2 + NADH + H+ (R00209, EC 1.2.1.104). Catalysed by pyruvate dehydrogenase E1 component subunit alpha: JL53_06005; pyruvate dehydrogenase E1 component subunit beta: JL53_06010; dihydrolipoyl dehydrogenase: JL53_06020, JL53_07635; pyruvate dehydrogenase E2 component (dihydrolipoyllysine-residue acetyltransferase): JL53_06015. Alternatively: 2 Reduced ferredoxin + Acetyl-CoA + CO2 + 2 H+ <=> 2 Oxidized ferredoxin + Pyruvate + CoA (R01196, EC 1.2.7.1). Catalysed by pyruvate-ferredoxin/flavodoxin oxidoreductase: JL53_04800. Alternatively: Pyruvate + CoA + Oxidized flavodoxin <=> Acetyl-CoA + CO2 + Reduced flavodoxin (R10866, EC 1.2.8.1). Catalysed by pyruvate-ferredoxin/flavodoxin oxidoreductase: JL53_04800.
(4) Enzyme N6-(dihydrolipoyl)lysine <=> Enzyme N6-(lipoyl)lysine. Enzyme N6-(dihydrolipoyl)lysine + NAD+ <=> Enzyme N6-(lipoyl)lysine + NADH + H+ (R07618, EC 1.8.1.4). Catalysed by dihydrolipoyl dehydrogenase: JL53_06020, JL53_07635.

[Phosphate acetyltransferase-acetate kinase pathway, acetyl-CoA => acetate (module M00579, complete in this genome)]
(1) Acetyl-CoA <=> Acetyl phosphate. Acetyl-CoA + Orthophosphate <=> CoA + Acetyl phosphate (R00230, EC 2.3.1.8). Catalysed by phosphate acetyltransferase: eutD (JL53_11665); putative phosphotransacetylase: JL53_06560.
(2) Acetyl phosphate <=> Acetate. ATP + Acetate <=> ADP + Acetyl phosphate (R00315, EC 2.7.2.1). Catalysed by acetate kinase: JL53_08750, JL53_06490.

[Further reactions]
* Pyruvate <=> Phosphoenolpyruvate. ATP + Pyruvate + Orthophosphate <=> AMP + Phosphoenolpyruvate + Diphosphate (R00206, EC 2.7.9.1). Catalysed by pyruvate, orthophosphate dikinase: JL53_10405.
* Phosphoenolpyruvate => Pyruvate. ATP + Pyruvate <=> ADP + Phosphoenolpyruvate (R00200, EC 2.7.1.40). Catalysed by pyruvate kinase: JL53_08690.
* Pyruvate => Acetyl phosphate. Pyruvate + Orthophosphate + Oxygen <=> Acetyl phosphate + Hydrogen peroxide + CO2 (R00207, EC 1.2.3.3). Catalysed by pyruvate oxidase: JL53_04255.
* Acetyl phosphate => Acetate. Acetyl phosphate + H2O <=> Acetate + Orthophosphate (R00317, EC 3.6.1.7). Catalysed by acylphosphatase: JL53_07685.
* Acetyl-CoA + Formate <=> Pyruvate. Acetyl-CoA + Formate <=> CoA + Pyruvate (R00212, EC 2.3.1.54). Catalysed by formate C-acetyltransferase: JL53_10670, JL53_07810.
* Acetate <=> Acetyl adenylate. ATP + Acetate <=> Diphosphate + Acetyl adenylate (R00316, EC 6.2.1.1). Catalysed by acetyl-CoA synthetase: JL53_14735.
* Acetyl adenylate <=> Acetyl-CoA. Acetyl adenylate + CoA <=> AMP + Acetyl-CoA (R00236, EC 6.2.1.1). Catalysed by acetyl-CoA synthetase: JL53_14735.
* Acetyl-CoA => Acetoacetyl-CoA. 2 Acetyl-CoA <=> CoA + Acetoacetyl-CoA (R00238, EC 2.3.1.9). Catalysed by acetyl-CoA C-acetyltransferase: JL53_07905.
* (S)-Malate <=> Pyruvate. (S)-Malate + NAD+ <=> Pyruvate + CO2 + NADH + H+ (R00214, EC 1.1.1.38). Catalysed by malate dehydrogenase (oxaloacetate-decarboxylating): JL53_10660.
* Pyruvate => Oxaloacetate. ATP + Pyruvate + HCO3- <=> ADP + Orthophosphate + Oxaloacetate (R00344, EC 6.4.1.1). Catalysed by pyruvate carboxylase: JL53_06105.
* Acetyl-CoA => Malonyl-CoA. ATP + Acetyl-CoA + HCO3- <=> ADP + Orthophosphate + Malonyl-CoA (R00742, EC 6.4.1.2). Catalysed by acetyl-CoA carboxylase, biotin carboxylase subunit: JL53_07565; acetyl-CoA carboxylase carboxyl transferase subunit alpha: JL53_08700; acetyl-CoA carboxylase carboxyl transferase subunit beta: JL53_08705; acetyl-CoA carboxylase biotin carboxyl carrier protein: JL53_07560.
* Acetyl-CoA <=> Acetate. Acetyl-CoA + Propanoate <=> Acetate + Propanoyl-CoA (R00928, EC 2.8.3.1). Catalysed by propionate CoA-transferase: JL53_12030.
* Acetyl-CoA => alpha-Isopropylmalate. alpha-Isopropylmalate + CoA <=> Acetyl-CoA + 3-Methyl-2-oxobutanoic acid + H2O (R01213, EC 2.3.3.13). Catalysed by 2-isopropylmalate synthase: JL53_11015.
* Phosphoenolpyruvate => Pyruvate. Nucleoside triphosphate + Pyruvate <=> NDP + Phosphoenolpyruvate (R02320, EC 2.7.1.40). Catalysed by pyruvate kinase: JL53_08690.
* (S)-Malate <=> Fumarate. (S)-Malate <=> Fumarate + H2O (R01082, EC 4.2.1.2). Catalysed by fumarate hydratase, class II: JL53_12295.
* (S)-Lactate <=> Pyruvate. (S)-Lactate + NAD+ <=> Pyruvate + NADH + H+ (R00703, EC 1.1.1.27). Catalysed by L-lactate dehydrogenase: JL53_01440, ldh (JL53_08505), JL53_09195.
* Acetaldehyde <=> Acetyl-CoA. Acetaldehyde + CoA + NAD+ <=> Acetyl-CoA + NADH + H+ (R00228, EC 1.2.1.10). Catalysed by acetaldehyde dehydrogenase / alcohol dehydrogenase: JL53_09035.
* Ethanol <=> Acetaldehyde. Ethanol + NAD+ <=> Acetaldehyde + NADH + H+ (R00754, EC 1.1.1.1). Catalysed by acetaldehyde dehydrogenase / alcohol dehydrogenase: JL53_09035.
* (R)-S-Lactoylglutathione => (R)-Lactate. (R)-S-Lactoylglutathione + H2O <=> Glutathione + (R)-Lactate (R01736, EC 3.1.2.6). Catalysed by hydroxyacylglutathione hydrolase: JL53_12005.
* Methylglyoxal <=> (S)-Lactaldehyde. (S)-Lactaldehyde + NADP+ <=> Methylglyoxal + NADPH + H+ (R02260, EC 1.1.1.283). Catalysed by methylglyoxal/glyoxal reductase: JL53_04765.
* (R)-S-Lactoylglutathione <=> Methylglyoxal. (R)-S-Lactoylglutathione <=> Glutathione + Methylglyoxal (R02530, EC 4.4.1.5). Catalysed by lactoylglutathione lyase: JL53_02430, JL53_12010, JL53_10415.

[Modules complete in this genome]
* Phosphate acetyltransferase-acetate kinase pathway, acetyl-CoA => acetate (M00579)
* Pyruvate oxidation, pyruvate => acetyl-CoA (M00307)
